Pathway: Glycerophospholipid metabolism - Enterococcus faecalis DENG1
KEGG pathway efn00564
Organism: Enterococcus faecalis DENG1 (Prokaryotes > Bacteria > Bacilli > Enterococcus)
Projected from a reference pathway through KEGG orthologs, so not all of it need apply to this organism.
Class: Metabolism > Lipid metabolism

Reactions:
Phosphatidate => CDP-diacylglycerol. CTP + Phosphatidate <=> Diphosphate + CDP-diacylglycerol (R01799, EC 2.7.7.41). Catalysed by phosphatidate cytidylyltransferase: cds1 (DENG_02464).
1,2-Diacyl-sn-glycerol => Phosphatidate. ATP + 1,2-Diacyl-sn-glycerol <=> ADP + Phosphatidate (R02240, EC 2.7.1.107). Catalysed by diacylglycerol kinase (ATP): DENG_00776.
sn-Glycero-3-phosphocholine => sn-Glycerol 3-phosphate + Choline. sn-Glycero-3-phosphocholine + H2O <=> Choline + sn-Glycerol 3-phosphate (R01030, EC 3.1.4.46). Catalysed by glycerophosphoryl diester phosphodiesterase: glpQ (DENG_00829), glpQ (DENG_02065), glpQ (DENG_02205).
sn-Glycerol 3-phosphate <=> Glycerone phosphate. sn-Glycerol 3-phosphate + NAD+ <=> Glycerone phosphate + NADH + H+ (R00842, EC 1.1.1.94). Catalysed by glycerol-3-phosphate dehydrogenase (NAD(P)+): gpsA (DENG_01926).
1-Acyl-sn-glycerol 3-phosphate => Phosphatidate. Phosphatidate + CoA <=> 1-Acyl-sn-glycerol 3-phosphate + Acyl-CoA (R02241, EC 2.3.1.51). Catalysed by 1-acyl-sn-glycerol-3-phosphate acyltransferase: plsC (DENG_02632).
sn-Glycerol 3-phosphate <=> Glycerone phosphate. sn-Glycerol 3-phosphate + NADP+ <=> Glycerone phosphate + NADPH + H+ (R00844, EC 1.1.1.94). Catalysed by glycerol-3-phosphate dehydrogenase (NAD(P)+): gpsA.
sn-Glycerol 3-phosphate <=> Glycerone phosphate. sn-Glycerol 3-phosphate + Oxygen <=> Glycerone phosphate + Hydrogen peroxide (R00846, EC 1.1.3.21). Catalysed by alpha-glycerophosphate oxidase: DENG_02088.
sn-Glycerol 3-phosphate => CDP-glycerol. CTP + sn-Glycerol 3-phosphate <=> Diphosphate + CDP-glycerol (R00856, EC 2.7.7.39). Catalysed by glycerol-3-phosphate cytidylyltransferase: tagD (DENG_02216).
sn-Glycerol 3-phosphate => 1-Acyl-sn-glycerol 3-phosphate. Acyl phosphate + sn-Glycerol 3-phosphate <=> 1-Acyl-sn-glycerol 3-phosphate + Orthophosphate (R12241, EC 2.3.1.275). Catalysed by acyl phosphate:glycerol-3-phosphate acyltransferase: plsY (DENG_01814).
Ethanolamine <=> Acetaldehyde. Ethanolamine <=> Acetaldehyde + Ammonia (R00749, EC 4.3.1.7). Catalysed by ethanolamine ammonia-lyase large subunit: eutB (DENG_01799); ethanolamine ammonia-lyase small subunit: eutC (DENG_01798); ethanolamine utilization protein EutA: eutA (DENG_01800).
sn-Glycero-3-phosphoethanolamine => Ethanolamine + sn-Glycerol 3-phosphate. sn-Glycero-3-phosphoethanolamine + H2O <=> Ethanolamine + sn-Glycerol 3-phosphate (R01470, EC 3.1.4.46). Catalysed by glycerophosphoryl diester phosphodiesterase: glpQ.
CDP-diacylglycerol => Phosphatidylglycerophosphate. CDP-diacylglycerol + sn-Glycerol 3-phosphate <=> CMP + Phosphatidylglycerophosphate (R01801, EC 2.7.8.5). Catalysed by CDP-diacylglycerol---glycerol-3-phosphate 3-phosphatidyltransferase: pgsA (DENG_03034).
Phosphatidylglycerophosphate => Phosphatidylglycerol. Phosphatidylglycerophosphate + H2O <=> Phosphatidylglycerol + Orthophosphate (R02029, EC 3.1.3.27). Catalysed by phosphatidylglycerophosphatase: DENG_02770.
Phosphatidylglycerol => Cardiolipin. 2 Phosphatidylglycerol <=> Cardiolipin + Glycerol (R07390, EC 2.7.8.-). Catalysed by cardiolipin synthase A/B: cls (DENG_00660), cls (DENG_01776).

Compounds on the reference map, across all species:
Acyl-CoA; L-Serine; Acetaldehyde; sn-Glycerol 3-phosphate; Glycerone phosphate; Choline; Phosphatidylcholine; Ethanolamine; CDP-diacylglycerol; CDP-choline; Phosphatidylglycerol; Ethanolamine phosphate; Phosphatidylethanolamine; Phosphatidate; CDP-glycerol; CDP-ethanolamine; Choline phosphate; sn-Glycerol 1-phosphate; 1,2-Diacyl-sn-glycerol; sn-Glycero-3-phosphocholine; 1-Acyl-sn-glycerol 3-phosphate; 1-Phosphatidyl-D-myo-inositol; N-Methylethanolamine phosphate; sn-Glycero-3-phosphoethanolamine; Phosphatidyl-N-methylethanolamine; Acetylcholine; Phosphatidylserine; Acylglycerone phosphate; 1-Acylglycerophosphoinositol; L-Serine-phosphoethanolamine; Phosphatidylglycerophosphate; 2-Acyl-sn-glycerol 3-phosphate; 1-Acyl-sn-glycero-3-phosphocholine; 2-Acyl-sn-glycero-3-phosphocholine; Phosphatidyl-N-dimethylethanolamine; 1-Acyl-sn-glycero-3-phosphoethanolamine; 3-(O-Geranylgeranyl)-sn-glycerol 1-phosphate; 2,3-Bis-(O-geranylgeranyl)-sn-glycerol 1-phosphate; 2-Acyl-sn-glycero-3-phosphoethanolamine; 2-Acyl-sn-glycero-3-phosphoserine; Aminoacyl-phosphatidylglycerol; Cardiolipin; Triethanolamine; Diethanolamine; Phosphodimethylethanolamine; CDP-2,3-bis-(O-geranylgeranyl)-sn-glycerol; 1-Acyl-sn-glycero-3-phosphoserine; 1-Acyl-sn-glycero-3-phosphoglycerol; Monolysocardiolipin; Diacylglycerylhomoserine; Diacylglyceryl-N,N,N-trimethylhomoserine; 2,3-Bis-(O-geranylgeranyl)-sn-glycero-1-phospho-L-serine; 2,3-Bis-(O-phytanyl)-sn-glycerol 1-phosphate; Heptaprenylglyceryl phosphate; Heptaprenylglycerol; Diacetylheptaprenylglycerol

Related pathways:
Glycolysis / Gluconeogenesis; Glycine, serine and threonine metabolism; Glycerolipid metabolism; Inositol phosphate metabolism; Pyruvate metabolism
